Cardiolipin Biosynthesis CL(10:0/18:1(9Z)/22:0/22:1(11Z)) (PW005804)

Organism: Saccharomyces cerevisiae S288C
Source: YMDB

Proteins:
Probable 1-acyl-sn-glycerol-3-phosphate acyltransferase (SLC1, YDL052C, P33333); Glycerol-3-phosphate O-acyltransferase 1 (GPT1, YBL011W, P32784); Glycerol-3-phosphate O-acyltransferase 2 (GPT2, YKR067W, P36148); Lysophospholipid acyltransferase (ALE1, YOR175C, Q08548); CDP-diacylglycerol--glycerol-3-phosphate 3-phosphatidyltransferase (PGS1, YCL004W, P25578); Phosphatidate cytidylyltransferase (CDS1, YBR029C, P38221); Cardiolipin synthase (CRD1, YDL142C, Q07560); Lipase 5 (TGL5, YOR081C, Q12043); Lipase 4 (TGL4, YKR089C, P36165); Phosphatidylglycerophosphatase GEP4, mitochondrial (GEP4, YHR100C, P38812); Taz1p (N1NWI7); Cld1p (N1P9W4); Mitochondrial distribution and morphology protein 35 (MDM35, YKL053C-A, O60200); Mitochondrial distribution and morphology protein 10 (MDM10, YAL010C, P18409); Maintenance of mitochondrial morphology protein 1 (MMM1, YLL006W, P41800); Mitochondrial distribution and morphology protein 34 (MDM34, YGL219C, P53083); Phosphatidate cytidylyltransferase, mitochondrial (TAM41, YGR046W, P53230); Protein UPS1, mitochondrial (UPS1, YLR193C, Q05776); Lysophosphatidic acid:oleoyl-CoA acyltransferase 1 (LOA1, YPR139C, Q06508); Mitochondrial distribution and morphology protein 12 (MDM12, YOL009C, Q92328)

Metabolites:
Coenzyme A; Glycerol 3-phosphate; Pyrophosphate; LPA(16:0/0:0); Cytidine triphosphate; Palmityl-CoA; Dihydroxyacetone phosphate; Cytidine monophosphate; NADPH; NADP; hexadec-2-enoyl-CoA; palmitoyl-CoA; hydron; water; phosphate; PA(16:0/16:1(9Z)); CL(10:0/18:1(9Z)/22:0/22:1(11Z)); 1-MLCL(0:0/16:0/16:0/16:0); 2-MLCL(16:0/16:0/16:0/0:0); CDP-DG(10:0/18:1(9Z)); CDP-DG(16:0/16:0); PA(10:0/18:1(9Z)); PGP(16:0/16:0); PG(16:0/16:0); Glycerone phosphate

Reactions of these enzymes among the pathway's metabolites:
1. CDP-DG(16:0/16:0) + Glycerol 3-phosphate => PGP(16:0/16:0) + hydron + Cytidine monophosphate; enzyme: CDP-diacylglycerol--glycerol-3-phosphate 3-phosphatidyltransferase (PGS1)
2. PGP(16:0/16:0) + water => phosphate + PG(16:0/16:0); enzyme: Phosphatidylglycerophosphatase GEP4, mitochondrial (GEP4)
3. PG(16:0/16:0) + CDP-DG(16:0/16:0) => Cytidine monophosphate + Hydrogen Ion + CL(10:0/18:1(9Z)/22:0/22:1(11Z)); enzyme: Cardiolipin synthase (CRD1)
4. CL(10:0/18:1(9Z)/22:0/22:1(11Z)) => 1-MLCL(0:0/16:0/16:0/16:0); enzyme: Cld1p (N1P9W4)
5. PA(10:0/18:1(9Z)) + Hydrogen Ion + Cytidine triphosphate => Pyrophosphate + CDP-DG(10:0/18:1(9Z)); enzyme: Phosphatidate cytidylyltransferase (CDS1), Phosphatidate cytidylyltransferase, mitochondrial (TAM41)
6. CDP-DG(10:0/18:1(9Z)) + Glycerol 3-phosphate => PGP(16:0/16:0) + Hydrogen Ion + Cytidine monophosphate; enzyme: CDP-diacylglycerol--glycerol-3-phosphate 3-phosphatidyltransferase (PGS1)
7. 2-MLCL(16:0/16:0/16:0/0:0) => CL(10:0/18:1(9Z)/22:0/22:1(11Z)); enzyme: Taz1p (N1NWI7)